Organism: Trabulsiella guamensis ATCC 49490
Category: Metabolite Pathway / Metabolic
Propagated by homology from SMP0653520

Description
The metabolism of 1-Acyl-sn-glycero-3-phosphoethanolamine compounds represents a tightly coordinated sequence of biosynthetic and degradative processes that connect lipid metabolism with central carbon pathways such as glycolysis. The pathway typically begins with the formation of glycerol 3-phosphate, generated through the NADPH-dependent reduction of dihydroxyacetone phosphate (DHAP) by glycerol-3-phosphate dehydrogenase, linking the lipid pathway to glycolytic intermediates. This glycerol 3-phosphate then serves as a foundational scaffold for phospholipid biosynthesis. In the first acylation step, glycerol-3-phosphate acyltransferase transfers an acyl group from a corresponding acyl-CoA (such as lauroyl-, myristoyl-, or palmitoyl-CoA) to the sn-1 position, producing a lysophosphatidic acid (LysoPA) species. A second acyl chain, typically unsaturated, is added at the sn-2 position by 1-acylglycerol-3-phosphate O-acyltransferase, forming a fully acylated phosphatidic acid (PA). This PA is then activated by CDP-diglyceride synthetase using cytidine triphosphate (CTP) to yield CDP-diacylglycerol (CDP-DG), a key intermediate in the biosynthesis of phospholipids. Through the action of phosphatidylserine synthase, L-serine is incorporated to form phosphatidylserine (PS), which is subsequently decarboxylated by phosphatidylserine decarboxylase to produce phosphatidylethanolamine (PE). This PE can then undergo N-acylation of its ethanolamine headgroup, catalyzed by phospholipase A1, which transfers an additional acyl group (often saturated) from an acyl-CoA to form 1-Acyl-sn-glycero-3-phosphoethanolamine (N-acyl-PE). At this point, the N-acyl-PE molecule may function as a membrane-associated signaling or structural lipid. However, it can also be routed back into central metabolism. Glycerophosphoryl diester phosphodiesterase hydrolyzes the compound to yield 1-acyl-sn-glycerol 3-phosphate, ethanolamine, and a proton. The liberated ethanolamine is further catabolized by ethanolamine ammonia-lyase, which converts it into acetaldehyde and ammonia. Acetaldehyde is then oxidized by acetaldehyde dehydrogenase in the presence of NAD⁺ and Coenzyme A to form acetyl-CoA, a core metabolic intermediate that feeds directly into the TCA cycle or glycolysis via the acetyl-CoA.

Pathway: 2-Acyl-sn-glycero-3-phosphoethanolamine (N-C18:0) metabolism (SMP0698429)